One subsystem of Lactobacillus taiwanensis strain 601y (Tjmoutinho/Lactobacillus), a genome-scale metabolic model of Lactobacillus taiwanensis: 9 reactions and 8 genes.
The model file names no subsystems; reactions are grouped by the subsystem or pathway that their identifiers have in BiGG, VMH, KEGG or MetaCyc, so a group may be only a fragment of its pathway.

- H2O + NADP + 4-Oxobutanoate => NADPH + Succinate + 2 H+ in the cytosol. Succinate-semialdehyde:NADP+ oxidoreductase (EC 1.2.1.16, 1.2.1.79), encoded by 508451_._7_._peg_._568.
- H2O + N-Acetyl-L-aspartate <=> Acetate + L-Aspartate in the cytosol. N-Acetyl-L-aspartate amidohydrolase (EC 3.5.1.15), encoded by 508451_._7_._peg_._1871.
- H2O + ATP + L-Aspartate + L-Glutamine => PPi + AMP + L-Glutamate + 2 H+ + L-Asparagine in the cytosol. L-aspartate:L-glutamine amido-ligase (AMP-forming) (EC 6.3.5.4), encoded by 508451_._7_._peg_._751.
- ATP + NH3 + L-Glutamate => ADP + Phosphate + L-Glutamine + H+ in the cytosol. L-Glutamate:ammonia ligase (ADP-forming) (EC 6.3.1.2), encoded by 508451_._7_._peg_._68.
- H2O + L-Glutamine => NH3 + L-Glutamate in the cytosol. L-Glutamine amidohydrolase (EC 3.5.1.2, 3.5.1.38, 6.3.5.4), encoded by 508451_._7_._peg_._1828.
- 2-Oxoglutarate + L-Aspartate <=> L-Glutamate + Oxaloacetate in the cytosol. L-Aspartate:2-oxoglutarate aminotransferase (EC 2.6.1.1), encoded by 508451_._7_._peg_._233.
- ATP + NH3 + L-Aspartate => PPi + AMP + 2 H+ + L-Asparagine in the cytosol. L-Aspartate:ammonia ligase (AMP-forming) (EC 6.3.1.1, 6.3.5.4), encoded by 508451_._7_._peg_._2045.
- H2O + NAD + 4-Oxobutanoate => NADH + Succinate + 2 H+ in the cytosol. Succinate-semialdehyde:NAD+ oxidoreductase (EC 1.2.1.16, 1.2.1.24), encoded by 508451_._7_._peg_._568.
- H2O + 2 ATP + CO2 + NH3 <=> 2 ADP + Phosphate + 3 H+ + Carbamoylphosphate in the cytosol. Carbon-dioxide:ammonia ligase (ADP-forming,carbamate-phosphorylating) (EC 6.3.4.16, 6.3.4.16-), encoded by 508451_._7_._peg_._850.

Subsystem: Alanine, aspartate and glutamate metabolism